A KEGG organism pathway
Organism: Haloplanus rubicundus CBA1113 (Prokaryotes > Archaea > Methanobacteriota > Haloplanus)
Projected from a reference pathway through KEGG orthologs, so not all of it need apply to this organism.

[Reaction sequence 1 (genes listed for only part of it)]
(1) Acetyl-CoA + Oxaloacetate <=> Citrate. Citrate + CoA <=> Acetyl-CoA + H2O + Oxaloacetate (R00351, EC 2.3.3.1, 2.3.3.5). Catalysed by citrate synthase: DU500_06685.
(2) Citrate <=> cis-Aconitate. Citrate <=> cis-Aconitate + H2O (R01325, EC 4.2.1.3). Catalysed by aconitate hydratase: DU500_04630.
(3) cis-Aconitate <=> Isocitrate. Isocitrate <=> cis-Aconitate + H2O (R01900, EC 4.2.1.3). Catalysed by aconitate hydratase: DU500_04630.
(4) Isocitrate => Glyoxylate. Isocitrate <=> Succinate + Glyoxylate (R00479, EC 4.1.3.1). Catalysed by isocitrate/methylisocitrate lyase: DU500_05000.
(5) Acetyl-CoA + Glyoxylate => (S)-Malate. Reaction R00472 or R00473 then R10612. No gene is listed for this step.
(6) (S)-Malate <=> Oxaloacetate. (S)-Malate + NAD+ <=> Oxaloacetate + NADH + H+ (R00342, EC 1.1.1.37). Catalysed by malate dehydrogenase: DU500_02885.

[Reaction sequence 2]
(1) Propanoyl-CoA => (S)-Methylmalonyl-CoA. ATP + Propanoyl-CoA + HCO3- <=> ADP + Orthophosphate + (S)-Methylmalonyl-CoA (R01859, EC 6.4.1.3). Catalysed by acetyl-CoA/propionyl-CoA/long-chain acyl-CoA carboxylase, biotin carboxylase, biotin carboxyl carrier protein: DU500_11120; acetyl-CoA/propionyl-CoA carboxylase carboxyl transferase subunit: DU500_13465.
(2) (S)-Methylmalonyl-CoA => (R)-Methylmalonyl-CoA. (R)-Methylmalonyl-CoA <=> (S)-Methylmalonyl-CoA (R02765, EC 5.1.99.1). Catalysed by methylmalonyl-CoA/ethylmalonyl-CoA epimerase: mce (DU500_13745).
(3) (R)-Methylmalonyl-CoA <=> Succinyl-CoA (R00833, EC 5.4.99.2). Catalysed by methylmalonyl-CoA mutase, N-terminal domain: DU500_13775; methylmalonyl-CoA mutase, C-terminal domain: DU500_09395.

[Further reactions]
* Acetyl-CoA => Acetoacetyl-CoA. 2 Acetyl-CoA <=> CoA + Acetoacetyl-CoA (R00238, EC 2.3.1.9). Catalysed by acetyl-CoA C-acetyltransferase: DU500_01275, DU500_08005, DU500_09415, DU500_10415.
* (R)-3-Hydroxybutanoyl-CoA => Crotonoyl-CoA. (R)-3-Hydroxybutanoyl-CoA <=> Crotonoyl-CoA + H2O (R03027, EC 4.2.1.55). Catalysed by 3-hydroxybutyryl-CoA dehydratase: DU500_10425.
* (2S)-Ethylmalonyl-CoA <=> (2R)-Ethylmalonyl-CoA (R09979, EC 5.1.99.1). Catalysed by methylmalonyl-CoA/ethylmalonyl-CoA epimerase: mce.
* 2-Phosphoglycolate => Glycolate. 2-Phosphoglycolate + H2O <=> Glycolate + Orthophosphate (R01334, EC 3.1.3.18). Catalysed by phosphoglycolate phosphatase: DU500_00170, DU500_09965; phosphoglycolate phosphatase: DU500_15360.
* Glyoxylate + L-Glutamate => 2-Oxoglutarate + Glycine. Glycine + 2-Oxoglutarate <=> Glyoxylate + L-Glutamate (R00372, EC 2.6.1.44). Catalysed by alanine-glyoxylate transaminase / serine-glyoxylate transaminase / serine-pyruvate transaminase: DU500_09210.
* Glyoxylate => Glycine. L-Alanine + Glyoxylate <=> Pyruvate + Glycine (R00369, EC 2.6.1.44). Catalysed by alanine-glyoxylate transaminase / serine-glyoxylate transaminase / serine-pyruvate transaminase: DU500_09210.
* Glycine => L-Serine. 5,10-Methylenetetrahydrofolate + Glycine + H2O <=> Tetrahydrofolate + L-Serine (R00945, EC 2.1.2.1). Catalysed by glycine hydroxymethyltransferase: DU500_02420, DU500_16020.
* L-Serine + Glyoxylate <=> Hydroxypyruvate + Glycine (R00588, EC 2.6.1.45). Catalysed by alanine-glyoxylate transaminase / serine-glyoxylate transaminase / serine-pyruvate transaminase: DU500_09210.
* Glycine => Ammonia. Glycine + Tetrahydrofolate + NAD+ <=> 5,10-Methylenetetrahydrofolate + Ammonia + CO2 + NADH + H+ (R01221, EC 1.4.1.27). Catalysed by glycine cleavage system P protein (glycine dehydrogenase) subunit 1: DU500_02435; glycine cleavage system P protein (glycine dehydrogenase) subunit 2: DU500_02430; dihydrolipoyl dehydrogenase: lpdA (DU500_02415); glycine cleavage system T protein (aminomethyltransferase): DU500_00810, DU500_03440, gcvT (DU500_16160); glycine cleavage system H protein: gcvH (DU500_16155).
* Formate <=> CO2. Formate + NAD+ <=> H+ + CO2 + NADH (R00519, EC 1.17.1.9). Catalysed by formate dehydrogenase major subunit: DU500_15580; formate dehydrogenase iron-sulfur subunit: DU500_15585.
* D-Ribulose 1-phosphate <=> Glycerone phosphate + Glycolaldehyde (R12696, EC 4.1.2.-). Catalysed by ribulose 1-phosphate aldolase: DU500_08270.
* L-Glutamate => L-Glutamine. ATP + L-Glutamate + Ammonia <=> ADP + Orthophosphate + L-Glutamine (R00253, EC 6.3.1.2). Catalysed by glutamine synthetase: glnA (DU500_02075), DU500_02455.
* L-Glutamine + 2-Oxoglutarate => L-Glutamate. 2 L-Glutamate + 2 Oxidized ferredoxin <=> L-Glutamine + 2-Oxoglutarate + 2 Reduced ferredoxin + 2 H+ (R00021, EC 1.4.7.1). Catalysed by glutamate synthase (ferredoxin): DU500_08410.
* D-Glycerate <=> 2-Hydroxy-3-oxopropanoate. D-Glycerate + NAD+ <=> 2-Hydroxy-3-oxopropanoate + NADH + H+ (R01745, EC 1.1.1.60). Catalysed by 2-hydroxy-3-oxopropionate reductase: DU500_00465.
* D-Glycerate <=> 2-Hydroxy-3-oxopropanoate. D-Glycerate + NADP+ <=> 2-Hydroxy-3-oxopropanoate + NADPH + H+ (R01747, EC 1.1.1.60). Catalysed by 2-hydroxy-3-oxopropionate reductase: DU500_00465.
* D-Glycerate => 2-Phospho-D-glycerate. D-Glycerate + ATP <=> 2-Phospho-D-glycerate + ADP (R08572, EC 2.7.1.165). Catalysed by glycerate 2-kinase: DU500_02620, DU500_15260.
* Acetate => Acetyl-CoA. ATP + Acetate + CoA <=> AMP + Diphosphate + Acetyl-CoA (R00235, EC 6.2.1.1). Catalysed by acetyl-CoA synthetase: acs (DU500_09845), DU500_11480.
* N-Formylderivatives => Formate. Formamide + H2O <=> Formate + Ammonia (R00524, EC 3.5.1.49). Catalysed by formamidase: DU500_08890, DU500_08915.
* meso-Tartaric acid <=> 2-Hydroxy-3-oxosuccinate. meso-Tartaric acid + NAD+ <=> 2-Hydroxy-3-oxosuccinate + NADH + H+ (R02545, EC 1.1.1.93). Catalysed by tartrate dehydrogenase/decarboxylase / D-malate dehydrogenase: DU500_01470, DU500_06085.
* (R,R)-Tartaric acid <=> 2-Hydroxy-3-oxosuccinate. (R,R)-Tartaric acid + NAD+ <=> 2-Hydroxy-3-oxosuccinate + NADH + H+ (R06180, EC 1.1.1.93). Catalysed by tartrate dehydrogenase/decarboxylase / D-malate dehydrogenase: DU500_01470, DU500_06085.

This pathway is Glyoxylate and dicarboxylate metabolism - Haloplanus rubicundus CBA1113.
KEGG pathway haj00630
Class: Metabolism > Carbohydrate metabolism

[Modules complete in this genome]
* Glycine cleavage system (M00621)
